One subsystem of Streptococcus pneumoniae R6 SEED model (ModelSEED/ProjectNotebooks), a genome-scale metabolic model of Streptococcus pneumoniae R6: 4 reactions and 4 genes.

1. L-ascorbate 6-phosphate lactonase, EC 3.1.1.-
   H2O + L-Ascorbate 6-phosphate => 3-keto-L-gulonate-6-phosphate  (cytosol)
   Genes: peg.1840

2. 3-dehydro-L-gulonate-6-phosphate carboxy-lyase, EC 4.1.1.85
   H+ + 3-keto-L-gulonate-6-phosphate => CO2 + L-Xylulose 5-phosphate  (cytosol)
   Genes: peg.2238

3. L-ribulose-5-phosphate 3-epimerase, EC 5.1.3.22
   L-ribulose-5-phosphate <=> L-Xylulose 5-phosphate  (cytosol)
   Genes: peg.1843

4. L-ribulose-5-phosphate 4-epimerase, EC 5.1.3.4
   L-ribulose-5-phosphate <=> D-Xylulose5-phosphate  (cytosol)
   Genes: peg.1842

Subsystem: L-ascorbate utilization (and related gene clusters)